One subsystem of SRR9206191.asm1 (Gibbons-Lab/2021_microbiome_course_data), a genome-scale metabolic model of an organism or community that the file does not name: 6 reactions and 9 genes.
The model file names no subsystems; reactions are grouped by the subsystem or pathway that their identifiers have in BiGG, VMH, KEGG or MetaCyc, so a group may be only a fragment of its pathway.

1. CHOLD3
   Choline + Nicotinamide adenine dinucleotide phosphate → Betaine aldehyde + H+ + Nicotinamide adenine dinucleotide phosphate - reduced  (cytosol)
   Genes: k141_107_28

2. Glycine-cleavage complex, EC 1.4.4.2
   Glycine + H+ + Lipoylprotein S2X → S Aminomethyldihydrolipoylprotein CH6NS2X + CO2  (cytosol)
   Genes: k141_33_130 or (k141_108_6 and k141_33_130) or (k141_19_4 and k141_33_130 and k141_75_72)

3. 2-Oxobutanoate dehydrogenase, cytosolic
   2-Oxobutanoate + Coenzyme A + Nicotinamide adenine dinucleotide → CO2 + Nicotinamide adenine dinucleotide - reduced + Propanoyl-CoA  (cytosol)
   Genes: (k141_23_29 and k141_27_31) or (k141_23_29 and k141_75_72)

4. SERDA
   L-Serine → 2-aminoprop-2-enoate + H2O + H+  (cytosol)
   Genes: k141_20_20

5. APDH
   2-aminoprop-2-enoate + H2O + H+ → Ammonium + Pyruvate  (cytosol)

6. Serine racemase, EC 5.1.1.10, 5.1.1.18
   L-Serine ⇌ D-Serine  (cytosol)
   Genes: k141_18_40

Genes: k141_107_28, k141_33_130, k141_108_6, k141_19_4, k141_75_72, k141_23_29, k141_27_31, k141_20_20, k141_18_40

Subsystem: Glycine, serine and threonine metabolism